One subsystem of SRR9222021.asm1 (Gibbons-Lab/2021_microbiome_course_data), a genome-scale metabolic model of an organism or community that the file does not name: 4 reactions and 1 gene.
The model file names no subsystems; reactions are grouped by the subsystem or pathway that their identifiers have in BiGG, VMH, KEGG or MetaCyc, so a group may be only a fragment of its pathway.

1. Alpha-glucuronidase, de-branching xylan
   H2O + Xylan (4 backbone units, 1 glcur side chain) ⇌ D-Glucuronate + Xylotetraose  (cytosol)

2. Exo-xylosidase
   3 H2O + Xylotetraose ⇌ 4 D-Xylose  (cytosol)
   Genes: k141_4_76

3. Exo-xylosidase
   2 H2O + Xylotriose ⇌ 3 D-Xylose  (cytosol)
   Genes: k141_4_76

4. Exo-xylosidase
   H2O + Xylobiose ⇌ 2 D-Xylose  (cytosol)
   Genes: k141_4_76

Subsystem: Xylan Metabolism